Drug metabolism in Enterococcus faecalis ERV103
Subsystem of AGORA2 Enterococcus faecalis ERV103, a genome-scale metabolic model of Enterococcus faecalis ERV103, version 2.01. It holds 6 reactions and 7 genes.

reaction | equation | compartment | EC | gene rule | PMID
ALKP_R788: Alkaline Phosphatase (Fostamatinib) | O2 + R788 (Fostamatinib) => Carbon dioxide + proton + hydrogenphosphate + R406 | cytosol | - | 1134785.3.96.peg | -
CAP_NR: Chloramphenicol Microbiota nitroreduction | Chloramphenicol + proton + Nicotinamide adenine dinucleotide phosphate - reduced <=> Water + Nicotinamide adenine dinucleotide phosphate + Nitrosochloramphenicol | cytosol | - | 1134785.3.894.peg | -
CZP_NR: Clonazepam Microbiota nitroreduction | Clonazepam + 3 proton + 3 Nicotinamide adenine dinucleotide phosphate - reduced <=> 7-Aminoclonazepam + 2 Water + 3 Nicotinamide adenine dinucleotide phosphate | cytosol | - | 1134785.3.894.peg | -
DFDCYTDD: Cytidine Deaminase (Gemcitabine) | Gemcitabine + Water + proton => 2,2-Difluorodeoxyuridine + Ammonium | cytosol | - | 1134785.3.2675.peg | -
FCSND: Cytosine Deaminase (5-Fluorocytosine) | 5-Fluorocytosine + Water + proton => 5-Fluorouracil + Ammonium | cytosol | - | 1134785.3.2840.peg or 1134785.3.2841.peg or 1134785.3.870.peg or 1134785.3.880.peg | -
NZP_NR: Nitrazepam Microbiota nitroreduction | 3 proton + 3 Nicotinamide adenine dinucleotide phosphate - reduced + Nitrazepam, Benzalin, Neozepam <=> 7-Amino Nitrozepam + 2 Water + 3 Nicotinamide adenine dinucleotide phosphate | cytosol | - | 1134785.3.894.peg | -

Genes: 1134785.3.96.peg, 1134785.3.894.peg, 1134785.3.2675.peg, 1134785.3.2840.peg, 1134785.3.2841.peg, 1134785.3.870.peg, 1134785.3.880.peg